SRR9219989.asm1 (Gibbons-Lab/2021_microbiome_course_data): Lipid Metabolism
Organism: an organism or community that the file does not name
8 reactions and 7 genes.
The model file names no subsystems; reactions are grouped by the subsystem or pathway that their identifiers have in BiGG, VMH, KEGG or MetaCyc, so a group may be only a fragment of its pathway.

1. Alkaline phosphatase
   Dihydroxyacetone phosphate + H2O => Dihydroxyacetone + Phosphate  (cytosol)
   Genes: k141_263_17

2. Glycerate kinase
   ATP + (R)-Glycerate => 3-Phospho-D-glycerate + ADP + H+  (cytosol)
   Genes: k141_221_54 or k141_72_24

3. Glycerophosphodiester phosphodiesterase (Glycerophosphocholine)
   Sn-Glycero-3-phosphocholine + H2O => Choline + Glycerol 3-phosphate + H+  (extracellular space)
   Genes: k141_188_110 or k141_270_11

4. Glycerophosphodiester phosphodiesterase (Glycerophosphoethanolamine)
   Glycerophosphoglycerol + H2O => Glycerol 3-phosphate + Glycerol + H+  (extracellular space)
   Genes: k141_188_110 or k141_270_11

5. Glycerophosphodiester phosphodiesterase (Glycerophosphoserine)
   Glycerophosphoserine + H2O => Glycerol 3-phosphate + H+ + L-Serine  (extracellular space)
   Genes: k141_188_110 or k141_270_11

6. Glycerophosphodiester phosphodiesterase (Glycerophosphoglycerol)
   Glycerophosphoglycerol [extracellular space] + H2O [cytosol] => Glycerol 3-phosphate [cytosol] + Glycerol [cytosol] + H+ [cytosol]
   Genes: k141_188_110 or k141_270_11

7. Glycerol kinase (reversible)
   ATP + Glycerol => ADP + Glycerol 3-phosphate + H+  (cytosol)
   Genes: k141_66_58

8. NAD diphosphatase, peroxisomal
   H2O + NAD+ <=> AMP + NMN + 2 H+  (cytosol)
   Genes: k141_143_93